A KEGG organism pathway
Organism: Saccharibacillus brassicae (Prokaryotes > Bacteria > Bacilli > Saccharibacillus) (part 5 of 7)
Derived from the reference map by orthology, which does not show that the pathway is active here.

[Further reactions]
Malonyl-[acyl-carrier protein] + Hexadecanoyl-[acp] <=> 3-Oxostearoyl-[acp]. Hexadecanoyl-[acp] + Malonyl-[acyl-carrier protein] <=> 3-Oxostearoyl-[acp] + Acyl-carrier protein + CO2 (R07762, EC 2.3.1.179). Catalysed by 3-oxoacyl-[acyl-carrier-protein] synthase II: fabF.
3-Oxostearoyl-[acp] <=> (3R)-3-Hydroxyoctadecanoyl-[acyl-carrier protein]. 3-Oxostearoyl-[acp] + NADPH + H+ <=> (3R)-3-Hydroxyoctadecanoyl-[acyl-carrier protein] + NADP+ (R07763, EC 1.1.1.100). Catalysed by 3-oxoacyl-[acyl-carrier protein] reductase: fabG, FFV09_19870, FFV09_23525.
(3R)-3-Hydroxyoctadecanoyl-[acyl-carrier protein] <=> (2E)-Octadecenoyl-[acp]. (3R)-3-Hydroxyoctadecanoyl-[acyl-carrier protein] <=> (2E)-Octadecenoyl-[acp] + H2O (R07764, EC 2.3.1.-, 4.2.1.-). Catalysed by 3-hydroxyacyl-[acyl-carrier-protein] dehydratase: fabZ.
(2E)-Octadecenoyl-[acp] <=> Octadecanoyl-[acyl-carrier protein]. (2E)-Octadecenoyl-[acp] + NADH + H+ <=> Octadecanoyl-[acyl-carrier protein] + NAD+ (R07765, EC 1.3.1.9). Catalysed by enoyl-[acyl-carrier protein] reductase I: fabI.
Octanoic acid <=> [Lipoyl-carrier protein E2]-N6-octanoyl-L-lysine. ATP + Octanoic acid + Lipoyl-carrier protein E2 <=> [Lipoyl-carrier protein E2]-N6-octanoyl-L-lysine + AMP + Diphosphate (R12429, EC 6.3.1.20). Catalysed by lipoate---protein ligase: FFV09_17245.
Retinol <=> Retinal. Retinol + NAD+ <=> Retinal + NADH + H+ (R02124, EC 1.1.1.1). Catalysed by S-(hydroxymethyl)glutathione dehydrogenase / alcohol dehydrogenase: FFV09_22030.
CoA <=> Acyl-carrier protein. CoA + Apo-[acyl-carrier protein] <=> Adenosine 3',5'-bisphosphate + Acyl-carrier protein (R01625, EC 2.7.8.7, 2.7.8.-). Catalysed by holo-[acyl-carrier protein] synthase: acpS (FFV09_13945); 4'-phosphopantetheinyl transferase: FFV09_00055, FFV09_02365.
Acetoacetyl-CoA <=> (S)-3-Hydroxybutanoyl-CoA. (S)-3-Hydroxybutanoyl-CoA + NADP+ <=> Acetoacetyl-CoA + NADPH + H+ (R01976, EC 1.1.1.157). Catalysed by 3-hydroxybutyryl-CoA dehydrogenase: FFV09_00555, FFV09_22200.
Crotonoyl-CoA <=> Butanoyl-CoA. Butanoyl-CoA + NAD+ <=> Crotonoyl-CoA + NADH + H+ (R01171, EC 1.3.1.44). Catalysed by enoyl-[acyl-carrier protein] reductase / trans-2-enoyl-CoA reductase (NAD+): FFV09_04460.
Propanoyl-CoA <=> Propanoyl phosphate. Propanoyl-CoA + Orthophosphate <=> Propanoyl phosphate + CoA (R00921, EC 2.3.1.8). Catalysed by putative phosphotransacetylase: FFV09_19925.
Propanoyl-CoA <=> Enzyme N6-(S-propyldihydrolipoyl)lysine. Propanoyl-CoA + Enzyme N6-(dihydrolipoyl)lysine <=> CoA + Enzyme N6-(S-propyldihydrolipoyl)lysine (R10998, EC 2.3.1.168). Catalysed by 2-oxoisovalerate dehydrogenase E2 component (dihydrolipoyl transacylase): FFV09_01065.
Fumarate <=> L-Aspartate. L-Aspartate <=> Fumarate + Ammonia (R00490, EC 4.3.1.1). Catalysed by aspartate ammonia-lyase: aspA (FFV09_01445).
L-Glutamate <=> L-Glutamine. L-Glutamine + H2O <=> L-Glutamate + Ammonia (R00256, EC 3.5.1.2, 6.3.5.5). Catalysed by glutaminase: glsA (FFV09_19000); carbamoyl-phosphate synthase large subunit: carB; carbamoyl-phosphate synthase small subunit: carA; phosphoribosylformylglycinamidine synthase subunit PurQ / glutaminase: purQ.
2-Oxoglutaramate <=> 2-Oxoglutarate. 2-Oxoglutaramate + H2O <=> 2-Oxoglutarate + Ammonia (R00269, EC 3.5.1.3). Catalysed by omega-amidase: FFV09_15525.
L-Glutamate <=> D-Glutamate (R00260, EC 5.1.1.3). Catalysed by glutamate racemase: murI (FFV09_11450), racE (FFV09_18290).
2-Oxoglutarate <=> L-Glutamate. 2 L-Glutamate + NADP+ <=> L-Glutamine + 2-Oxoglutarate + NADPH + H+ (R00114, EC 1.4.1.13). Catalysed by glutamate synthase (NADPH) large chain: gltB; glutamate synthase (NADPH) small chain: FFV09_22555.
Glycolaldehyde <=> Glycolate. Glycolaldehyde + NAD+ + H2O <=> Glycolate + NADH + H+ (R01333, EC 1.2.1.21). Catalysed by lactaldehyde dehydrogenase / glycolaldehyde dehydrogenase: aldA (FFV09_17775).
Pyridoxine <=> Pyridoxine phosphate. ATP + Pyridoxine <=> ADP + Pyridoxine phosphate (R01909, EC 2.7.1.35). Catalysed by pyridoxine kinase: pdxK (FFV09_16190).
Glycine <=> L-Threonine. L-Threonine <=> Glycine + Acetaldehyde (R00751, EC 4.1.2.48). Catalysed by threonine aldolase: FFV09_09985.
Ammonia <=> Hydroxylamine. Ammonia + NAD+ + H2O <=> Hydroxylamine + NADH + H+ (R00143, EC 1.7.99.1). Catalysed by hydroxylamine reductase: hcp (FFV09_21545).
Acetate <=> Acetyl adenylate. ATP + Acetate <=> Diphosphate + Acetyl adenylate (R00316, EC 6.2.1.1). Catalysed by acetyl-CoA synthetase: FFV09_21025, acsA.
Acetyl adenylate <=> Acetyl-CoA. Acetyl adenylate + CoA <=> AMP + Acetyl-CoA (R00236, EC 6.2.1.1). Catalysed by acetyl-CoA synthetase: FFV09_21025, acsA.
Acetaldehyde <=> Acetate. Acetaldehyde + NAD+ + H2O <=> Acetate + NADH + H+ (R00710, EC 1.2.1.3). Catalysed by aldehyde dehydrogenase (NAD+): FFV09_04990, FFV09_16685, FFV09_21510.
alpha-D-Ribose 1,2-cyclic phosphate 5-phosphate <=> D-Ribose 1,5-bisphosphate. alpha-D-Ribose 1,2-cyclic phosphate 5-phosphate + H2O <=> D-Ribose 1,5-bisphosphate (R10205, EC 3.1.4.55). Catalysed by phosphoribosyl 1,2-cyclic phosphate phosphodiesterase: FFV09_17230.
Methylglyoxal <=> Pyruvate. Methylglyoxal + NAD+ + H2O <=> Pyruvate + NADH + H+ (R00203, EC 1.2.1.22). Catalysed by lactaldehyde dehydrogenase / glycolaldehyde dehydrogenase: aldA.
Pyruvate <=> Acetyl-CoA. Pyruvate + CoA + NAD+ <=> Acetyl-CoA + CO2 + NADH + H+ (R00209, EC 1.2.1.104). Catalysed by pyruvate dehydrogenase E1 component subunit alpha: pdhA (FFV09_22585); pyruvate dehydrogenase E1 component subunit beta: FFV09_22580; dihydrolipoyl dehydrogenase: lpdA; pyruvate dehydrogenase E2 component (dihydrolipoyllysine-residue acetyltransferase): FFV09_22575.
Pyruvate <=> Acetyl-CoA. Acetyl-CoA + Formate <=> CoA + Pyruvate (R00212, EC 2.3.1.54). Catalysed by formate C-acetyltransferase: pflB (FFV09_01335).
Pyruvate <=> (S)-Lactate. (S)-Lactate + NAD+ <=> Pyruvate + NADH + H+ (R00703, EC 1.1.1.27). Catalysed by L-lactate dehydrogenase: FFV09_13330, FFV09_22120.
Pyruvate <=> L-Cysteine. L-Cysteine + H2O <=> Hydrogen sulfide + Pyruvate + Ammonia (R00782, EC 4.4.1.13). Catalysed by cysteine-S-conjugate beta-lyase: FFV09_17670; cysteine-S-conjugate beta-lyase: FFV09_15365.
L-Cystine <=> Thiocysteine. L-Cystine + H2O <=> Pyruvate + Ammonia + Thiocysteine (R02408, EC 4.4.1.13). Catalysed by cysteine-S-conjugate beta-lyase: FFV09_17670; cysteine-S-conjugate beta-lyase: FFV09_15365.
D-Alanine <=> D-Alanyl-D-alanine. ATP + 2 D-Alanine <=> ADP + Orthophosphate + D-Alanyl-D-alanine (R01150, EC 6.3.2.4). Catalysed by D-alanine-D-alanine ligase: FFV09_14015.
Pyruvate <=> Mercaptopyruvate. Mercaptopyruvate + Thioredoxin <=> Hydrogen sulfide + Pyruvate + Thioredoxin disulfide (R03105, EC 2.8.1.2). Catalysed by thiosulfate/3-mercaptopyruvate sulfurtransferase: FFV09_04975.
L-Cysteine + [Enzyme]-cysteine <=> [Enzyme]-S-sulfanylcysteine. [Enzyme]-cysteine + L-Cysteine <=> [Enzyme]-S-sulfanylcysteine + L-Alanine (R07460, EC 2.8.1.7). Catalysed by cysteine desulfurase: FFV09_02905, FFV09_03725, FFV09_13060.
Phosphoenolpyruvate <=> Pyruvate. Nucleoside triphosphate + Pyruvate <=> NDP + Phosphoenolpyruvate (R02320, EC 2.7.1.40). Catalysed by pyruvate kinase: pyk.
Oxaloacetate <=> L-Aspartate. L-Aspartate + H2O + Oxygen <=> Oxaloacetate + Ammonia + Hydrogen peroxide (R00357, EC 1.4.3.16). Catalysed by L-aspartate oxidase: nadB.
2-Oxoglutarate <=> Succinyl-CoA. 2-Oxoglutarate + CoA + NAD+ <=> Succinyl-CoA + CO2 + NADH + H+ (R08549, EC 1.2.1.105). Catalysed by 2-oxoglutarate dehydrogenase E1 component: FFV09_20050; dihydrolipoyl dehydrogenase: lpdA; 2-oxoglutarate dehydrogenase E2 component (dihydrolipoamide succinyltransferase): odhB.
D-Glutamate <=> D-Glutamine. D-Glutamine + H2O <=> D-Glutamate + Ammonia (R01579, EC 3.5.1.2). Catalysed by glutaminase: glsA; phosphoribosylformylglycinamidine synthase subunit PurQ / glutaminase: purQ.
5'-Methylthioadenosine <=> 5'-S-Methyl-5'-thioinosine. 5'-Methylthioadenosine + H2O <=> 5'-S-Methyl-5'-thioinosine + Ammonia (R09660, EC 3.5.4.31). Catalysed by 5-methylthioadenosine/S-adenosylhomocysteine deaminase: FFV09_00575.
2-Hydroxy-6-oxoocta-2,4,7-trienoate <=> 3-Vinylcatechol. 3-Vinylcatechol + Oxygen <=> 2-Hydroxy-6-oxoocta-2,4,7-trienoate (R05404, EC 1.13.11.2). Catalysed by catechol 2,3-dioxygenase: FFV09_19215.
(S)-3-Hydroxyisobutyrate <=> (S)-Methylmalonate semialdehyde. (S)-3-Hydroxyisobutyrate + NAD+ <=> (S)-Methylmalonate semialdehyde + NADH + H+ (R05066, EC 1.1.1.31). Catalysed by 3-hydroxyisobutyrate dehydrogenase: FFV09_18815.
(S)-Methylmalonate semialdehyde <=> Propanoyl-CoA. (S)-Methylmalonate semialdehyde + CoA + NAD+ <=> Propanoyl-CoA + CO2 + NADH + H+ (R00935, EC 1.2.1.27). Catalysed by malonate-semialdehyde dehydrogenase (acetylating) / methylmalonate-semialdehyde dehydrogenase: FFV09_05810.
(S)-Methylmalonate semialdehyde <=> Methylmalonate. (S)-Methylmalonate semialdehyde + NAD+ + H2O <=> Methylmalonate + NADH + H+ (R03869, EC 1.2.1.3). Catalysed by aldehyde dehydrogenase (NAD+): FFV09_04990, FFV09_16685, FFV09_21510.
2-Methylpropanoyl-CoA <=> [Dihydrolipoyllysine-residue (2-methylpropanoyl)transferase] S-(2-methylpropanoyl)dihydrolipoyllysine. 2-Methylpropanoyl-CoA + Enzyme N6-(dihydrolipoyl)lysine <=> CoA + [Dihydrolipoyllysine-residue (2-methylpropanoyl)transferase] S-(2-methylpropanoyl)dihydrolipoyllysine (R02662, EC 2.3.1.168). Catalysed by 2-oxoisovalerate dehydrogenase E2 component (dihydrolipoyl transacylase): FFV09_01065.
2-Phenylacetamide <=> Phenylacetic acid. 2-Phenylacetamide + H2O <=> Phenylacetic acid + Ammonia (R02540, EC 3.5.1.4). Catalysed by amidase: FFV09_05990, FFV09_09070, FFV09_23315.
Mandelonitrile <=> Prunasin. Prunasin + H2O <=> Mandelonitrile + D-Glucose (R02558, EC 3.2.1.21). Catalysed by beta-glucosidase: FFV09_02190, FFV09_04555, FFV09_09975, FFV09_10965, FFV09_11560, FFV09_15375, FFV09_17155, FFV09_19170; beta-glucosidase: FFV09_07225.
Prunasin <=> Amygdalin. Prunasin + D-Glucose <=> Amygdalin + H2O (R02985, EC 3.2.1.21). Catalysed by beta-glucosidase: FFV09_02190, FFV09_04555, FFV09_09975, FFV09_10965, FFV09_11560, FFV09_15375, FFV09_17155, FFV09_19170; beta-glucosidase: FFV09_07225.
Isoquercitrin <=> Rutin. Rutin + H2O <=> Isoquercitrin + beta-L-Rhamnose (R13063, EC 3.2.1.40). Catalysed by alpha-L-rhamnosidase: FFV09_05315.
Quercetin <=> Isoquercitrin. Isoquercitrin + H2O <=> Quercetin + beta-D-Glucose (R13065, EC 3.2.1.21). Catalysed by beta-glucosidase: FFV09_02190, FFV09_04555, FFV09_09975, FFV09_10965, FFV09_11560, FFV09_15375, FFV09_17155, FFV09_19170; beta-glucosidase: FFV09_07225.
Itaconate <=> Itaconyl-CoA. ATP + Itaconate + CoA <=> ADP + Orthophosphate + Itaconyl-CoA (R02404, EC 6.2.1.5). Catalysed by succinyl-CoA synthetase alpha subunit: sucD; succinyl-CoA synthetase beta subunit: sucC.
Glycerone phosphate <=> Methylglyoxal. Glycerone phosphate <=> Methylglyoxal + Orthophosphate (R01016, EC 4.2.3.3). Catalysed by methylglyoxal synthase: FFV09_00625.
2-Deoxy-5-keto-D-gluconic acid 6-phosphate <=> 2-Deoxy-5-keto-D-gluconic acid. 2-Deoxy-5-keto-D-gluconic acid + ATP <=> 2-Deoxy-5-keto-D-gluconic acid 6-phosphate + ADP (R05661, EC 2.7.1.92). Catalysed by 5-dehydro-2-deoxygluconokinase: iolC (FFV09_05800).
GTP <=> Guanosine 3'-diphosphate 5'-triphosphate. ATP + GTP <=> AMP + Guanosine 3'-diphosphate 5'-triphosphate (R00429, EC 2.7.6.5). Catalysed by GTP diphosphokinase / guanosine-3',5'-bis(diphosphate) 3'-diphosphatase: FFV09_03790; GTP pyrophosphokinase: FFV09_13705, FFV09_18695, FFV09_20730.
Guanosine 3'-diphosphate 5'-triphosphate <=> Guanosine 3',5'-bis(diphosphate). Guanosine 3'-diphosphate 5'-triphosphate + H2O <=> Guanosine 3',5'-bis(diphosphate) + Orthophosphate (R03409, EC 3.6.1.11, 3.6.1.40). Catalysed by exopolyphosphatase / guanosine-5'-triphosphate,3'-diphosphate pyrophosphatase: FFV09_14320.
Guanosine 3',5'-bis(diphosphate) <=> GDP. Guanosine 3',5'-bis(diphosphate) + H2O <=> GDP + Diphosphate (R00336, EC 3.1.7.2). Catalysed by GTP diphosphokinase / guanosine-3',5'-bis(diphosphate) 3'-diphosphatase: FFV09_03790.
GDP <=> GTP. GTP + Pyruvate <=> GDP + Phosphoenolpyruvate (R00430, EC 2.7.1.40). Catalysed by pyruvate kinase: pyk.
Guanine <=> GMP. GMP + Diphosphate <=> Guanine + 5-Phospho-alpha-D-ribose 1-diphosphate (R01229, EC 2.4.2.22, 2.4.2.8). Catalysed by hypoxanthine phosphoribosyltransferase: hpt (FFV09_10860); xanthine phosphoribosyltransferase: FFV09_13725, FFV09_18720.
Xanthine <=> Xanthosine 5'-phosphate. Xanthosine 5'-phosphate + Diphosphate <=> Xanthine + 5-Phospho-alpha-D-ribose 1-diphosphate (R02142, EC 2.4.2.22, 2.4.2.8). Catalysed by hypoxanthine phosphoribosyltransferase: hpt; xanthine phosphoribosyltransferase: FFV09_13725, FFV09_18720.
Xanthosine 5'-phosphate <=> Xanthosine. Xanthosine 5'-phosphate + H2O <=> Xanthosine + Orthophosphate (R02719, EC 3.1.3.5). Catalysed by 5'-nucleotidase: FFV09_20655.
Xanthosine <=> Xanthine. Xanthosine + Orthophosphate <=> Xanthine + alpha-D-Ribose 1-phosphate (R02297, EC 2.4.2.1). Catalysed by purine-nucleoside phosphorylase: FFV09_01035, FFV09_12965; purine-nucleoside phosphorylase: deoD.
dGTP <=> dGMP. dGTP + H2O <=> dGMP + Diphosphate (R01855, EC 3.6.1.-). Catalysed by XTP/dITP diphosphohydrolase: FFV09_05100.
dGTP <=> Deoxyguanosine. dGTP + H2O <=> Deoxyguanosine + Triphosphate (R01856, EC 3.1.5.1). Catalysed by dGTPase: dgt (FFV09_16550).
Deoxyguanosine <=> dGMP. ATP + Deoxyguanosine <=> ADP + dGMP (R01967, EC 2.7.1.113). Catalysed by deoxyguanosine kinase: FFV09_15065.
Deoxyguanosine <=> dGMP. dGMP + H2O <=> Deoxyguanosine + Orthophosphate (R01968, EC 3.1.3.5, 3.1.3.89). Catalysed by 5'-nucleotidase: FFV09_20655; 5'-deoxynucleotidase: FFV09_18025.
Deoxyguanosine <=> Guanine. Deoxyguanosine + Orthophosphate <=> Guanine + 2-Deoxy-D-ribose 1-phosphate (R01969, EC 2.4.2.1). Catalysed by purine-nucleoside phosphorylase: FFV09_01035, FFV09_12965; purine-nucleoside phosphorylase: deoD.
GTP <=> dGTP. GTP + Formate <=> dGTP + CO2 + H2O (R11633, EC 1.1.98.6). Catalysed by ribonucleoside-triphosphate reductase (formate): FFV09_13485.
Dihydrofolate <=> Folate. Dihydrofolate + NAD+ <=> Folate + NADH + H+ (R02235, EC 1.5.1.3). Catalysed by dihydrofolate reductase: FFV09_22560.
Folate <=> Tetrahydrofolate. Tetrahydrofolate + 2 NAD+ <=> Folate + 2 NADH + 2 H+ (R00937, EC 1.5.1.3). Catalysed by dihydrofolate reductase: FFV09_22560.
Tetrahydrofolate <=> 10-Formyltetrahydrofolate. 10-Formyltetrahydrofolate + H2O <=> Formate + Tetrahydrofolate (R00944, EC 3.5.1.10). Catalysed by formyltetrahydrofolate deformylase: purU (FFV09_17075).
Folinic acid <=> 5,10-Methenyltetrahydrofolate. ATP + Folinic acid + H+ <=> ADP + Orthophosphate + 5,10-Methenyltetrahydrofolate (R02301, EC 6.3.3.2). Catalysed by 5-formyltetrahydrofolate cyclo-ligase: FFV09_16655.
Tetrahydrofolate <=> 10-Formyltetrahydrofolate. L-Methionyl-tRNA + 10-Formyltetrahydrofolate <=> Tetrahydrofolate + N-Formylmethionyl-tRNA (R03940, EC 2.1.2.9). Catalysed by methionyl-tRNA formyltransferase: FFV09_01935.
Tetrahydrofolate <=> 5,10-Methenyltetrahydrofolate. 5'-Phosphoribosylglycinamide + 5,10-Methenyltetrahydrofolate + H2O <=> 5'-Phosphoribosyl-N-formylglycinamide + Tetrahydrofolate (R04326, EC 2.1.2.2). Catalysed by phosphoribosylglycinamide formyltransferase 1: FFV09_14260.
Folate <=> Tetrahydrofolate. Tetrahydrofolate + 2 NADP+ <=> Folate + 2 NADPH + 2 H+ (R00940, EC 1.5.1.3). Catalysed by dihydrofolate reductase: FFV09_22560.
Dihydrofolate <=> Folate. Dihydrofolate + NADP+ <=> Folate + NADPH + H+ (R02236, EC 1.5.1.3). Catalysed by dihydrofolate reductase: FFV09_22560.
L-Methionine <=> Methanethiol. O-Acetyl-L-homoserine + Methanethiol <=> L-Methionine + Acetate (R00651, EC 2.5.1.49). Catalysed by O-acetylhomoserine (thiol)-lyase: FFV09_07145.
Thiosulfate <=> Sulfite. Thiosulfate + Cyanide ion <=> Sulfite + Thiocyanate (R01931, EC 2.8.1.1). Catalysed by thiosulfate/3-mercaptopyruvate sulfurtransferase: FFV09_04975.
Adenosine <=> Adenine. Adenosine + Orthophosphate <=> Adenine + alpha-D-Ribose 1-phosphate (R01561, EC 2.4.2.1). Catalysed by purine-nucleoside phosphorylase: FFV09_01035, FFV09_12965; purine-nucleoside phosphorylase: deoD; purine-nucleoside/S-methyl-5'-thioadenosine phosphorylase / adenosine deaminase: pgeF.
AMP <=> Adenine. AMP + Diphosphate <=> Adenine + 5-Phospho-alpha-D-ribose 1-diphosphate (R00190, EC 2.4.2.7). Catalysed by adenine phosphoribosyltransferase: FFV09_03810.
dATP <=> dADP. dATP + Pyruvate <=> dADP + Phosphoenolpyruvate (R01138, EC 2.7.1.40). Catalysed by pyruvate kinase: pyk.
dADP <=> dAMP. ATP + dAMP <=> ADP + dADP (R01547, EC 2.7.4.3). Catalysed by adenylate kinase: FFV09_07595.
dAMP <=> Deoxyadenosine. dAMP + H2O <=> Deoxyadenosine + Orthophosphate (R02088, EC 3.1.3.5, 3.1.3.89). Catalysed by 5'-nucleotidase: FFV09_20655; 5'-deoxynucleotidase: FFV09_18025.
Deoxyadenosine <=> Deoxyinosine. Deoxyadenosine + H2O <=> Deoxyinosine + Ammonia (R02556, EC 3.5.4.4). Catalysed by adenosine deaminase: add.
Deoxyadenosine <=> Adenine. Deoxyadenosine + Orthophosphate <=> Adenine + 2-Deoxy-D-ribose 1-phosphate (R02557, EC 2.4.2.1). Catalysed by purine-nucleoside phosphorylase: FFV09_01035, FFV09_12965; purine-nucleoside phosphorylase: deoD.
dAMP <=> Deoxyadenosine. ATP + Deoxyadenosine <=> ADP + dAMP (R02089, EC 2.7.1.76). Catalysed by deoxyadenosine/deoxycytidine kinase: FFV09_15070.
ATP <=> dATP. ATP + Formate <=> dATP + CO2 + H2O (R11634, EC 1.1.98.6). Catalysed by ribonucleoside-triphosphate reductase (formate): FFV09_13485.
Methanesulfonic acid <=> Sulfite. Methanesulfonic acid + Reduced FMN + Oxygen <=> FMN + Sulfite + H2O + Formaldehyde (R10206, EC 1.14.14.34, 1.14.14.5). Catalysed by alkanesulfonate monooxygenase: FFV09_13100.
L-Methionine <=> L-Methionine S-oxide. L-Methionine + Thioredoxin disulfide + H2O <=> L-Methionine S-oxide + Thioredoxin (R02025, EC 1.8.4.14). Catalysed by L-methionine (R)-S-oxide reductase: FFV09_13905.
Cob(I)yrinate a,c diamide <=> Adenosyl cobyrinate a,c diamide. Cob(I)yrinate a,c diamide + ATP <=> Adenosyl cobyrinate a,c diamide + Triphosphate (R05220, EC 2.5.1.17). Catalysed by cob(I)alamin adenosyltransferase: FFV09_17615.
1-(5'-Phosphoribosyl)-5-amino-4-imidazolecarboxamide <=> 5-Amino-4-imidazolecarboxyamide. 1-(5'-Phosphoribosyl)-5-amino-4-imidazolecarboxamide + Diphosphate <=> 5-Amino-4-imidazolecarboxyamide + 5-Phospho-alpha-D-ribose 1-diphosphate (R04378, EC 2.4.2.7). Catalysed by adenine phosphoribosyltransferase: FFV09_03810.
Hypoxanthine <=> Deoxyinosine. Deoxyinosine + Orthophosphate <=> Hypoxanthine + 2-Deoxy-D-ribose 1-phosphate (R02748, EC 2.4.2.1). Catalysed by purine-nucleoside phosphorylase: FFV09_01035, FFV09_12965; purine-nucleoside phosphorylase: deoD.
IMP <=> Hypoxanthine. IMP + Diphosphate <=> Hypoxanthine + 5-Phospho-alpha-D-ribose 1-diphosphate (R01132, EC 2.4.2.8). Catalysed by hypoxanthine phosphoribosyltransferase: hpt.
Dimethylallyl diphosphate <=> tRNA containing 6-isopentenyladenosine. Dimethylallyl diphosphate + tRNA adenine <=> Diphosphate + tRNA containing 6-isopentenyladenosine (R01122, EC 2.5.1.75). Catalysed by tRNA dimethylallyltransferase: miaA (FFV09_23185).
3-Methyl-2-oxobutanoic acid <=> [Dihydrolipoyllysine-residue (2-methylpropanoyl)transferase] S-(2-methylpropanoyl)dihydrolipoyllysine. 3-Methyl-2-oxobutanoic acid + Enzyme N6-(lipoyl)lysine <=> [Dihydrolipoyllysine-residue (2-methylpropanoyl)transferase] S-(2-methylpropanoyl)dihydrolipoyllysine + CO2 (R01701, EC 1.2.4.4). Catalysed by 2-oxoisovalerate dehydrogenase E1 component subunit alpha: FFV09_01075; 2-oxoisovalerate dehydrogenase E1 component subunit beta: FFV09_01070.
2-Oxobutanoate <=> Propanoyl-CoA. 2-Oxobutanoate + CoA <=> Propanoyl-CoA + Formate (R06987, EC 2.3.1.54). Catalysed by formate C-acetyltransferase: pflB.
2-Oxobutanoate <=> 2-(alpha-Hydroxypropyl)thiamine diphosphate. 2-Oxobutanoate + Thiamin diphosphate <=> 2-(alpha-Hydroxypropyl)thiamine diphosphate + CO2 (R10996, EC 1.2.4.4). Catalysed by 2-oxoisovalerate dehydrogenase E1 component subunit alpha: FFV09_01075; 2-oxoisovalerate dehydrogenase E1 component subunit beta: FFV09_01070.
2-(alpha-Hydroxypropyl)thiamine diphosphate <=> Enzyme N6-(S-propyldihydrolipoyl)lysine. 2-(alpha-Hydroxypropyl)thiamine diphosphate + Enzyme N6-(lipoyl)lysine <=> Enzyme N6-(S-propyldihydrolipoyl)lysine + Thiamin diphosphate (R10997, EC 1.2.4.4). Catalysed by 2-oxoisovalerate dehydrogenase E1 component subunit alpha: FFV09_01075; 2-oxoisovalerate dehydrogenase E1 component subunit beta: FFV09_01070.
(S)-3-Methyl-2-oxopentanoic acid <=> [Dihydrolipoyllysine-residue (2-methylpropanoyl)transferase] S-(2-methylbutanoyl)dihydrolipoyllysine. (S)-3-Methyl-2-oxopentanoic acid + Enzyme N6-(lipoyl)lysine <=> [Dihydrolipoyllysine-residue (2-methylpropanoyl)transferase] S-(2-methylbutanoyl)dihydrolipoyllysine + CO2 (R04225, EC 1.2.4.4). Catalysed by 2-oxoisovalerate dehydrogenase E1 component subunit alpha: FFV09_01075; 2-oxoisovalerate dehydrogenase E1 component subunit beta: FFV09_01070.
(S)-2-Methylbutanoyl-CoA <=> [Dihydrolipoyllysine-residue (2-methylpropanoyl)transferase] S-(2-methylbutanoyl)dihydrolipoyllysine. (S)-2-Methylbutanoyl-CoA + Enzyme N6-(dihydrolipoyl)lysine <=> CoA + [Dihydrolipoyllysine-residue (2-methylpropanoyl)transferase] S-(2-methylbutanoyl)dihydrolipoyllysine (R03174, EC 2.3.1.168). Catalysed by 2-oxoisovalerate dehydrogenase E2 component (dihydrolipoyl transacylase): FFV09_01065.
alpha-D-Glucose <=> D-Fructose (R00878, EC 5.3.1.5). Catalysed by xylose isomerase: xylA (FFV09_07120), FFV09_10235.
D-Fructose <=> D-Fructose 6-phosphate. ATP + D-Fructose <=> ADP + D-Fructose 6-phosphate (R00760, EC 2.7.1.4). Catalysed by fructokinase: FFV09_15480, FFV09_16165, FFV09_17540.
D-Fructose 1-phosphate <=> Glycerone phosphate. D-Fructose 1-phosphate <=> Glycerone phosphate + D-Glyceraldehyde (R02568, EC 4.1.2.13). Catalysed by fructose-bisphosphate aldolase, class I: FFV09_14745; fructose-bisphosphate aldolase, class II: fba.
D-Fructose 1-phosphate <=> D-Fructose 1,6-bisphosphate. ATP + D-Fructose 1-phosphate <=> ADP + D-Fructose 1,6-bisphosphate (R13203, EC 2.7.1.56). Catalysed by 1-phosphofructokinase: pfkB (FFV09_01800).
D-Fructose <=> D-Fructose 1-phosphate. Protein N(pi)-phospho-L-histidine + D-Fructose <=> Protein histidine + D-Fructose 1-phosphate (R03232, EC 2.7.1.202). Catalysed by fructose PTS system EIIBC or EIIC component: FFV09_01795.
alpha-D-Glucose <=> beta-D-Glucose (R01602, EC 5.1.3.3). Catalysed by aldose 1-epimerase: FFV09_20220.
beta-D-Glucose <=> beta-D-Glucose 6-phosphate. ATP + beta-D-Glucose <=> ADP + beta-D-Glucose 6-phosphate (R01600, EC 2.7.1.2). Catalysed by glucokinase: FFV09_06115, FFV09_11330.
alpha-D-Glucose <=> Dextrin. Dextrin + H2O <=> D-Glucose + Dextrin (R01791, EC 3.2.1.10). Catalysed by oligo-1,6-glucosidase: FFV09_03445, FFV09_06060, FFV09_12390, FFV09_13735, FFV09_19300.
alpha-D-Glucose 6-phosphate <=> alpha-D-Glucose. Protein N(pi)-phospho-L-histidine + D-Glucose <=> Protein histidine + alpha-D-Glucose 6-phosphate (R02738, EC 2.7.1.199). Catalysed by glucose PTS system EIICBA or EIICB component: FFV09_02100, FFV09_03520.
CTP <=> CMP. CTP + H2O <=> CMP + Diphosphate (R00515, EC 3.6.1.-). Catalysed by nucleoside triphosphate pyrophosphatase: maf (FFV09_04015).
CMP <=> Cytidine. CMP + H2O <=> Cytidine + Orthophosphate (R00511, EC 3.1.3.5). Catalysed by 5'-nucleotidase: FFV09_20655.
Cytidine <=> Uridine. Cytidine + H2O <=> Uridine + Ammonia (R01878, EC 3.5.4.5). Catalysed by cytidine deaminase: FFV09_02975, FFV09_04250.
Cytidine <=> Cytosine. Cytidine + Orthophosphate <=> Cytosine + alpha-D-Ribose 1-phosphate (R02296, EC 2.4.2.2). Catalysed by pyrimidine-nucleoside phosphorylase: FFV09_04270.
CMP <=> Cytidine. ATP + Cytidine <=> ADP + CMP (R00513, EC 2.7.1.48). Catalysed by uridine kinase: FFV09_05475, FFV09_09600.
CMP <=> Cytidine. UTP + Cytidine <=> UDP + CMP (R00516). Catalysed by uridine kinase: FFV09_05475, FFV09_09600.
CMP <=> Cytidine. GTP + Cytidine <=> GDP + CMP (R00517, EC 2.7.1.48). Catalysed by uridine kinase: FFV09_05475, FFV09_09600.
CMP <=> Cytidine. dATP + Cytidine <=> dADP + CMP (R01548). Catalysed by uridine kinase: FFV09_05475, FFV09_09600.
CMP <=> Cytidine. dGTP + Cytidine <=> dGDP + CMP (R02091). Catalysed by uridine kinase: FFV09_05475, FFV09_09600.
CMP <=> Cytidine. dCTP + Cytidine <=> dCDP + CMP (R02371). Catalysed by uridine kinase: FFV09_05475, FFV09_09600.
CMP <=> Cytidine. dUTP + Cytidine <=> dUDP + CMP (R02372). Catalysed by uridine kinase: FFV09_05475, FFV09_09600.
CDP <=> CMP. ATP + CMP <=> ADP + CDP (R00512, EC 2.7.4.25). Catalysed by CMP/dCMP kinase: FFV09_00810.
dUDP <=> dUMP. ATP + dUMP <=> ADP + dUDP (R02098, EC 2.7.4.9). Catalysed by dTMP kinase: FFV09_10700.
dUMP <=> dCMP. dCMP + H2O <=> dUMP + Ammonia (R01663, EC 3.5.4.12). Catalysed by dCMP deaminase: FFV09_03160.
dUTP <=> UTP. UTP + Formate <=> dUTP + CO2 + H2O (R11635, EC 1.1.98.6). Catalysed by ribonucleoside-triphosphate reductase (formate): FFV09_13485.
CTP <=> dCTP. CTP + Formate <=> dCTP + CO2 + H2O (R11636, EC 1.1.98.6). Catalysed by ribonucleoside-triphosphate reductase (formate): FFV09_13485.
L-Serine <=> Dehydroalanine. L-Serine <=> Dehydroalanine + H2O (R00590, EC 4.3.1.17). Catalysed by L-serine dehydratase: sdaAB, sdaAA.
L-Serine <=> 5,10-Methylenetetrahydromethanopterin. L-Serine + 5,6,7,8-Tetrahydromethanopterin <=> 5,10-Methylenetetrahydromethanopterin + Glycine + H2O (R09099, EC 2.1.2.1). Catalysed by glycine hydroxymethyltransferase: FFV09_08540.
Chitin <=> N-Acetyl-D-glucosamine. Chitin + H2O <=> N-Acetyl-D-glucosamine + Chitin (R01206, EC 3.2.1.14). Catalysed by chitinase: FFV09_20350.
Chitin <=> Chitobiose. Chitin + H2O <=> Chitobiose + Chitin (R02334, EC 3.2.1.14). Catalysed by chitinase: FFV09_20350.
Chitobiose <=> N-Acetyl-D-glucosamine. Chitobiose + H2O <=> 2 N-Acetyl-D-glucosamine (R00022, EC 3.2.1.52). Catalysed by beta-N-acetylhexosaminidase: nagZ (FFV09_13340); hexosaminidase: FFV09_06055.
Uroporphyrinogen I <=> Coproporphyrinogen I. Uroporphyrinogen I <=> Coproporphyrinogen I + 4 CO2 (R04972, EC 4.1.1.37). Catalysed by uroporphyrinogen decarboxylase: hemE.
Heme <=> Heme O. Heme + H2O + trans,trans-Farnesyl diphosphate <=> Heme O + Diphosphate (R07411, EC 2.5.1.141). Catalysed by heme o synthase: cyoE (FFV09_06615).
Hydroxyproline <=> L-1-Pyrroline-3-hydroxy-5-carboxylate. Hydroxyproline + NAD+ <=> L-1-Pyrroline-3-hydroxy-5-carboxylate + NADH + H+ (R03291, EC 1.5.1.2). Catalysed by pyrroline-5-carboxylate reductase: proC.
Hydroxyproline <=> L-1-Pyrroline-3-hydroxy-5-carboxylate. Hydroxyproline + NADP+ <=> L-1-Pyrroline-3-hydroxy-5-carboxylate + NADPH + H+ (R03293, EC 1.5.1.2). Catalysed by pyrroline-5-carboxylate reductase: proC.
alpha-D-Ribose 1-phosphate <=> D-Ribose 5-phosphate (R01057, EC 5.4.2.2, 5.4.2.7). Catalysed by phosphoglucomutase: FFV09_08425; phosphopentomutase: deoB (FFV09_04260).
UMP <=> UTP. UTP + H2O <=> UMP + Diphosphate (R00662, EC 3.6.1.-). Catalysed by nucleoside triphosphate pyrophosphatase: maf.
UMP <=> Uridine. UMP + H2O <=> Uridine + Orthophosphate (R00963, EC 3.1.3.5). Catalysed by 5'-nucleotidase: FFV09_20655.
UMP <=> Uracil. UMP + Diphosphate <=> Uracil + 5-Phospho-alpha-D-ribose 1-diphosphate (R00966, EC 2.4.2.9). Catalysed by uracil phosphoribosyltransferase: FFV09_08520; pyrimidine operon attenuation protein / uracil phosphoribosyltransferase: pyrR (FFV09_02705).
UMP <=> Uridine. UTP + Uridine <=> UDP + UMP (R00967). Catalysed by uridine kinase: FFV09_05475, FFV09_09600.
UMP <=> Uridine. GTP + Uridine <=> GDP + UMP (R00968, EC 2.7.1.48). Catalysed by uridine kinase: FFV09_05475, FFV09_09600.
UMP <=> Uridine. ITP + Uridine <=> IDP + UMP (R00970). Catalysed by uridine kinase: FFV09_05475, FFV09_09600.
UMP <=> Uridine. dGTP + Uridine <=> dGDP + UMP (R01880). Catalysed by uridine kinase: FFV09_05475, FFV09_09600.
UMP <=> Uridine. dTTP + Uridine <=> dTDP + UMP (R02097). Catalysed by uridine kinase: FFV09_05475, FFV09_09600.
UMP <=> Uridine. dCTP + Uridine <=> dCDP + UMP (R02327). Catalysed by uridine kinase: FFV09_05475, FFV09_09600.
UMP <=> Uridine. dUTP + Uridine <=> dUDP + UMP (R02332). Catalysed by uridine kinase: FFV09_05475, FFV09_09600.
Thiamin diphosphate <=> Thiamin monophosphate. Thiamin diphosphate + H2O <=> Thiamin monophosphate + Orthophosphate (R00615, EC 3.6.1.-). Catalysed by ribosome biogenesis GTPase / thiamine phosphate phosphatase: rsgA.
Thiamin diphosphate <=> Thiamin triphosphate. Thiamin diphosphate + ADP <=> Thiamin triphosphate + AMP (R11319, EC 2.7.4.3). Catalysed by adenylate kinase: FFV09_07595.
Inositol 1-phosphate <=> myo-Inositol. Inositol 1-phosphate + H2O <=> myo-Inositol + Orthophosphate (R01185, EC 3.1.3.25). Catalysed by myo-inositol-1(or 4)-monophosphatase: FFV09_14030.
myo-Inositol <=> 2,4,6/3,5-Pentahydroxycyclohexanone. myo-Inositol + NAD+ <=> 2,4,6/3,5-Pentahydroxycyclohexanone + NADH + H+ (R01183, EC 1.1.1.18). Catalysed by myo-inositol 2-dehydrogenase / D-chiro-inositol 1-dehydrogenase: FFV09_05820.

The pathway described above: Metabolic pathways - Saccharibacillus brassicae
KEGG pathway saca01100
